A KEGG organism pathway
Organism: Solea senegalensis (Senegalese sole) (Eukaryotes > Animals > Fishes > other Teleostei) (part 2 of 13)
Derived from the reference map by orthology, which does not show that the pathway is active here.

[Reaction sequence 5]
6. Enzyme N6-(dihydrolipoyl)lysine <=> Enzyme N6-(lipoyl)lysine. Enzyme N6-(dihydrolipoyl)lysine + NAD+ <=> Enzyme N6-(lipoyl)lysine + NADH + H+ (R07618, EC 1.8.1.4). Catalysed by dihydrolipoyl dehydrogenase: dldh (122776403).
7. Succinyl-CoA <=> Succinate. GTP + Succinate + CoA <=> GDP + Orthophosphate + Succinyl-CoA (R00432, EC 6.2.1.4). Catalysed by succinyl-CoA synthetase alpha subunit: suclg1 (122771616); succinyl-CoA synthetase beta subunit: sucla2 (122757972), suclg2 (122767903). Alternatively: ITP + Succinate + CoA <=> IDP + Orthophosphate + Succinyl-CoA (R00727, EC 6.2.1.4). Catalysed by succinyl-CoA synthetase alpha subunit: suclg1; succinyl-CoA synthetase beta subunit: sucla2, suclg2.
8. Succinate <=> Fumarate. Quinone + Succinate <=> Hydroquinone + Fumarate (R02164, EC 1.3.5.1). Catalysed by succinate dehydrogenase (ubiquinone) flavoprotein subunit: sdha (122774383); succinate dehydrogenase (ubiquinone) iron-sulfur subunit: sdhb (122767635), 122776699; succinate dehydrogenase (ubiquinone) cytochrome b560 subunit: sdhc (122773559); succinate dehydrogenase (ubiquinone) membrane anchor subunit: sdhdb (122773265).
9. Fumarate <=> (S)-Malate. (S)-Malate <=> Fumarate + H2O (R01082, EC 4.2.1.2). Catalysed by fumarate hydratase, class II: 122780835, 122780836.
10. (S)-Malate <=> Oxaloacetate. (S)-Malate + NAD+ <=> Oxaloacetate + NADH + H+ (R00342, EC 1.1.1.37). Catalysed by malate dehydrogenase: 122771075, mdh1ab (122781921); malate dehydrogenase: mdh2 (122774403).

[Reaction sequence 6]
1. beta-D-Glucose 6-phosphate <=> D-Glucono-1,5-lactone 6-phosphate. beta-D-Glucose 6-phosphate + NADP+ <=> D-Glucono-1,5-lactone 6-phosphate + NADPH + H+ (R02736, EC 1.1.1.363, 1.1.1.49). Catalysed by glucose-6-phosphate 1-dehydrogenase: 122777049, 122777366; hexose-6-phosphate dehydrogenase: h6pd (122768732). Alternatively: beta-D-Glucose 6-phosphate + NAD+ <=> D-Glucono-1,5-lactone 6-phosphate + NADH + H+ (R10907, EC 1.1.1.363). Catalysed by glucose-6-phosphate 1-dehydrogenase: 122777049, 122777366.
2. D-Glucono-1,5-lactone 6-phosphate <=> 6-Phospho-D-gluconate. D-Glucono-1,5-lactone 6-phosphate + H2O <=> 6-Phospho-D-gluconate (R02035, EC 3.1.1.31). Catalysed by 6-phosphogluconolactonase: pgls (122785829); hexose-6-phosphate dehydrogenase: h6pd.
3. 6-Phospho-D-gluconate <=> D-Ribulose 5-phosphate. 6-Phospho-D-gluconate + NADP+ <=> D-Ribulose 5-phosphate + CO2 + NADPH + H+ (R01528, EC 1.1.1.44). Catalysed by 6-phosphogluconate dehydrogenase: pgd (122776823). Alternatively: 6-Phospho-D-gluconate + NAD+ <=> D-Ribulose 5-phosphate + CO2 + NADH + H+ (R10221, EC 1.1.1.343). Catalysed by 6-phosphogluconate dehydrogenase: pgd.
4. D-Ribulose 5-phosphate <=> D-Xylulose 5-phosphate (R01529, EC 5.1.3.1). Catalysed by ribulose-phosphate 3-epimerase: rpe (122765629).
5. From the product of step 3: D-Ribulose 5-phosphate <=> D-Ribose 5-phosphate. D-Ribose 5-phosphate <=> D-Ribulose 5-phosphate (R01056, EC 5.3.1.6). Catalysed by ribose 5-phosphate isomerase A: rpia (122783487).
6. D-Ribose 5-phosphate + D-Xylulose 5-phosphate <=> Sedoheptulose 7-phosphate + D-Glyceraldehyde 3-phosphate. Sedoheptulose 7-phosphate + D-Glyceraldehyde 3-phosphate <=> D-Ribose 5-phosphate + D-Xylulose 5-phosphate (R01641, EC 2.2.1.1). Catalysed by transketolase: tkta (122767895), tktb (122777170), 122777595.
7. Sedoheptulose 7-phosphate + D-Glyceraldehyde 3-phosphate <=> D-Erythrose 4-phosphate + D-Fructose 6-phosphate (R08575, EC 2.2.1.2). Catalysed by transaldolase: taldo1 (122772502).
8. D-Erythrose 4-phosphate + D-Xylulose 5-phosphate <=> D-Fructose 6-phosphate + D-Glyceraldehyde 3-phosphate. D-Fructose 6-phosphate + D-Glyceraldehyde 3-phosphate <=> D-Erythrose 4-phosphate + D-Xylulose 5-phosphate (R01067, EC 2.2.1.1). Catalysed by transketolase: tkta, tktb, 122777595.
9. D-Fructose 6-phosphate <=> alpha-D-Glucose 6-phosphate. alpha-D-Glucose 6-phosphate <=> D-Fructose 6-phosphate (R13199, EC 5.3.1.9). Catalysed by glucose-6-phosphate isomerase: gpib (122772457), gpia (122775396).
10. alpha-D-Glucose 6-phosphate <=> beta-D-Glucose 6-phosphate (R02739, EC 5.3.1.9). Catalysed by glucose-6-phosphate isomerase: gpib, gpia.

[Reaction sequence 7]
1. alpha-D-Glucose <=> alpha-D-Glucose 6-phosphate. ATP + alpha-D-Glucose <=> ADP + alpha-D-Glucose 6-phosphate (R01786, EC 2.7.1.1, 2.7.1.2). Catalysed by hexokinase: 122760946, hk2 (122770011), 122771882, 122771883, 122780044; glucokinase: gck (122769013). Alternatively: alpha-D-Glucose + ADP <=> alpha-D-Glucose 6-phosphate + AMP (R09085, EC 2.7.1.147). Catalysed by ADP-dependent glucokinase: adpgk2 (122772258), adpgk (122776469).
2. alpha-D-Glucose 6-phosphate <=> D-Fructose 6-phosphate. Reaction R13199 (gpib, gpia), as in step 9 of reaction sequence 6.
3. D-Fructose 6-phosphate <=> D-Fructose 1,6-bisphosphate. ATP + D-Fructose 6-phosphate <=> ADP + D-Fructose 1,6-bisphosphate (R00756, EC 2.7.1.11). Catalysed by 6-phosphofructokinase 1: pfkla (122765084), pfkpa (122765097), pfkmb (122768259), 122770465, 122777079.
4. D-Fructose 1,6-bisphosphate <=> Glycerone phosphate + D-Glyceraldehyde 3-phosphate (R01068, EC 4.1.2.13). Catalysed by fructose-bisphosphate aldolase, class I: aldoab (122759738), 122762714, 122762861, aldoca (122773114), aldob (122778439), aldocb (122779876).
5. Glycerone phosphate <=> D-Glyceraldehyde 3-phosphate. D-Glyceraldehyde 3-phosphate <=> Glycerone phosphate (R01015, EC 5.3.1.1). Catalysed by triosephosphate isomerase (TIM): tpi1b (122775120), 122786665.
6. D-Glyceraldehyde 3-phosphate <=> 3-Phospho-D-glyceroyl phosphate. D-Glyceraldehyde 3-phosphate + Orthophosphate + NAD+ <=> 3-Phospho-D-glyceroyl phosphate + NADH + H+ (R01061, EC 1.2.1.12). Catalysed by glyceraldehyde 3-phosphate dehydrogenase (phosphorylating): gapdh (122774921); glyceraldehyde-3-phosphate dehydrogenase (phosphorylating), spermatogenic: gapdhs (122774596).
7. 3-Phospho-D-glyceroyl phosphate <=> 3-Phospho-D-glycerate. ATP + 3-Phospho-D-glycerate <=> ADP + 3-Phospho-D-glyceroyl phosphate (R01512, EC 2.7.2.3). Catalysed by phosphoglycerate kinase: pgk1 (122780088).
8. 3-Phospho-D-glycerate <=> 2-Phospho-D-glycerate. 2-Phospho-D-glycerate <=> 3-Phospho-D-glycerate (R01518, EC 5.4.2.11). Catalysed by 2,3-bisphosphoglycerate-dependent phosphoglycerate mutase: pgam2 (122758346), pgam1b (122770430), 122782318; bisphosphoglycerate/phosphoglycerate mutase: bpgm (122775377).
9. 2-Phospho-D-glycerate <=> Phosphoenolpyruvate. 2-Phospho-D-glycerate <=> Phosphoenolpyruvate + H2O (R00658, EC 4.2.1.11). Catalysed by enolase 1/2/3: eno3 (122766057), eno1b (122768192), 122775229, eno1a (122777438), 122786657; enolase 4: eno4 (122762712).
10. Phosphoenolpyruvate <=> Pyruvate. ATP + Pyruvate <=> ADP + Phosphoenolpyruvate (R00200, EC 2.7.1.40). Catalysed by pyruvate kinase: pkmb (122760723), 122764307, pkma (122772461), pklr (122775121), 122776338.

[Reaction sequence 8]
1. Dolichyl phosphate D-mannose + [Protein]-L-serine <=> (Man)1 (Ser/Thr)1. Dolichyl phosphate D-mannose + [Protein]-L-serine <=> Dolichyl phosphate + G13027 (R07620, EC 2.4.1.109). Catalysed by dolichyl-phosphate-mannose-protein mannosyltransferase: pomt1 (122769703), pomt2 (122783046).
2. (Man)1 (Ser/Thr)1 <=> (GlcNAc)1 (Man)1 (Ser/Thr)1. UDP-N-acetyl-D-glucosamine + G13027 <=> UDP + G13087 (R11407, EC 2.4.1.312). Catalysed by protein O-mannose beta-1,4-N-acetylglucosaminyltransferase: 122767628, pomgnt2 (122775255).
3. (GlcNAc)1 (Man)1 (Ser/Thr)1 <=> O-mannose core M3. G13087 + UDP-N-acetyl-D-galactosamine <=> O-mannose core M3 + UDP (R12292, EC 2.4.1.313). Catalysed by beta-1,3-N-acetylgalactosaminyltransferase 2: b3galnt2 (122782189).
4. O-mannose core M3 <=> Phospho-core M3. O-mannose core M3 + ATP <=> Phospho-core M3 + ADP (R12293, EC 2.7.1.183). Catalysed by glycoprotein-mannosyl O6-kinase: pomk (122761047).
5. New starting compound: CTP + D-Ribitol 5-phosphate <=> CDP-ribitol. CTP + D-Ribitol 5-phosphate <=> Diphosphate + CDP-ribitol (R02921, EC 2.7.7.40). Catalysed by D-ribitol-5-phosphate cytidylyltransferase: crppa (122762809).
6. CDP-ribitol + Phospho-core M3 <=> (GalNAc)1 (GlcNAc)1 (Man)1 (Rib-ol)1 (P)2 (Ser/Thr)1. Phospho-core M3 + CDP-ribitol <=> G13093 + CMP (R12294, EC 2.7.8.-). Catalysed by fukutin: fktn (122758517).
7. (GalNAc)1 (GlcNAc)1 (Man)1 (Rib-ol)1 (P)2 (Ser/Thr)1 <=> (GalNAc)1 (GlcNAc)1 (Man)1 (Rib-ol)2 (P)3 (Ser/Thr)1. G13093 + CDP-ribitol <=> G13094 + CMP (R12295, EC 2.7.8.-). Catalysed by fukutin-related protein: fkrp (122773525).
8. (GalNAc)1 (GlcNAc)1 (Man)1 (Rib-ol)2 (P)3 (Ser/Thr)1 <=> (GalNAc)1 (GlcNAc)1 (Man)1 (Rib-ol)2 (Xyl)1 (P)3 (Ser/Thr)1. UDP-D-xylose + G13094 <=> UDP + G13095 (R12244, EC 2.4.2.61). Catalysed by alpha-dystroglycan beta1,4-xylosyltransferase: rxylt1 (122775364).
9. (GalNAc)1 (GlcNAc)1 (Man)1 (Rib-ol)2 (Xyl)1 (P)3 (Ser/Thr)1 <=> (GalNAc)1 (GlcA)1 (GlcNAc)1 (Man)1 (Rib-ol)2 (Xyl)1 (P)3 (Ser/Thr)1. G13095 + UDP-D-glucuronate <=> G13096 + UDP (R12296, EC 2.4.1.-). Catalysed by beta-1,4-glucuronyltransferase 1: b4gat1 (122766475).
10. (GalNAc)1 (GlcA)1 (GlcNAc)1 (Man)1 (Rib-ol)2 (Xyl)1 (P)3 (Ser/Thr)1 <=> (GalNAc)1 (GlcA)1 (GlcNAc)1 (Man)1 (Rib-ol)2 (Xyl)2 (P)3 (Ser/Thr)1. G13096 + UDP-D-xylose <=> G13097 + UDP (R12297, EC 2.4.2.-). Catalysed by glycosyltransferase-like protein LARGE: large1 (122767311), large2 (122772394).
11. (GalNAc)1 (GlcA)1 (GlcNAc)1 (Man)1 (Rib-ol)2 (Xyl)2 (P)3 (Ser/Thr)1 <=> (GalNAc)1 (GlcA)2 (GlcNAc)1 (Man)1 (Rib-ol)2 (Xyl)2 (P)3 (Ser/Thr)1. G13097 + UDP-D-glucuronate <=> G13098 + UDP (R12298, EC 2.4.1.-). Catalysed by glycosyltransferase-like protein LARGE: large1, large2.

[Reaction sequence 9 (genes listed for only part of it)]
1. 5-Phospho-alpha-D-ribose 1-diphosphate + L-Glutamine <=> 5-Phosphoribosylamine. 5-Phosphoribosylamine + Diphosphate + L-Glutamate <=> L-Glutamine + 5-Phospho-alpha-D-ribose 1-diphosphate + H2O (R01072, EC 2.4.2.14). Catalysed by amidophosphoribosyltransferase: ppat (122762458).
2. 5-Phosphoribosylamine <=> 5'-Phosphoribosylglycinamide. ATP + 5-Phosphoribosylamine + Glycine <=> ADP + Orthophosphate + 5'-Phosphoribosylglycinamide (R04144, EC 6.3.4.13). Catalysed by phosphoribosylamine--glycine ligase / phosphoribosylglycinamide formyltransferase / phosphoribosylformylglycinamidine cyclo-ligase: gart (122760284).
3. 5'-Phosphoribosylglycinamide <=> 5'-Phosphoribosyl-N-formylglycinamide. 10-Formyltetrahydrofolate + 5'-Phosphoribosylglycinamide <=> Tetrahydrofolate + 5'-Phosphoribosyl-N-formylglycinamide (R04325, EC 2.1.2.2). Catalysed by phosphoribosylamine--glycine ligase / phosphoribosylglycinamide formyltransferase / phosphoribosylformylglycinamidine cyclo-ligase: gart.
4. 5'-Phosphoribosyl-N-formylglycinamide <=> 2-(Formamido)-N1-(5'-phosphoribosyl)acetamidine. ATP + 5'-Phosphoribosyl-N-formylglycinamide + L-Glutamine + H2O <=> ADP + Orthophosphate + 2-(Formamido)-N1-(5'-phosphoribosyl)acetamidine + L-Glutamate (R04463, EC 6.3.5.3). Catalysed by phosphoribosylformylglycinamidine synthase: 122776818, pfas (122781142).
5. 2-(Formamido)-N1-(5'-phosphoribosyl)acetamidine <=> Aminoimidazole ribotide. ATP + 2-(Formamido)-N1-(5'-phosphoribosyl)acetamidine <=> ADP + Orthophosphate + Aminoimidazole ribotide (R04208, EC 6.3.3.1). Catalysed by phosphoribosylamine--glycine ligase / phosphoribosylglycinamide formyltransferase / phosphoribosylformylglycinamidine cyclo-ligase: gart.
6. Aminoimidazole ribotide <=> 5-Carboxyamino-1-(5-phospho-D-ribosyl)imidazole. Reaction R07404. No gene is listed for this step.
7. 5-Carboxyamino-1-(5-phospho-D-ribosyl)imidazole <=> 1-(5-Phospho-D-ribosyl)-5-amino-4-imidazolecarboxylate. Reaction R07405. No gene is listed for this step.
  Alternative to steps 6-7: Aminoimidazole ribotide <=> 1-(5-Phospho-D-ribosyl)-5-amino-4-imidazolecarboxylate. 1-(5-Phospho-D-ribosyl)-5-amino-4-imidazolecarboxylate <=> Aminoimidazole ribotide + CO2 (R04209, EC 4.1.1.21). Catalysed by phosphoribosylaminoimidazole carboxylase / phosphoribosylaminoimidazole-succinocarboxamide synthase: paics (122762456).
8. 1-(5-Phospho-D-ribosyl)-5-amino-4-imidazolecarboxylate <=> 1-(5'-Phosphoribosyl)-5-amino-4-(N-succinocarboxamide)-imidazole. ATP + 1-(5-Phospho-D-ribosyl)-5-amino-4-imidazolecarboxylate + L-Aspartate <=> ADP + Orthophosphate + 1-(5'-Phosphoribosyl)-5-amino-4-(N-succinocarboxamide)-imidazole (R04591, EC 6.3.2.6). Catalysed by phosphoribosylaminoimidazole carboxylase / phosphoribosylaminoimidazole-succinocarboxamide synthase: paics.
9. 1-(5'-Phosphoribosyl)-5-amino-4-(N-succinocarboxamide)-imidazole <=> 1-(5'-Phosphoribosyl)-5-amino-4-imidazolecarboxamide. 1-(5'-Phosphoribosyl)-5-amino-4-(N-succinocarboxamide)-imidazole <=> Fumarate + 1-(5'-Phosphoribosyl)-5-amino-4-imidazolecarboxamide (R04559, EC 4.3.2.2). Catalysed by adenylosuccinate lyase: adsl (122785468).
10. 1-(5'-Phosphoribosyl)-5-amino-4-imidazolecarboxamide <=> 1-(5'-Phosphoribosyl)-5-formamido-4-imidazolecarboxamide. 10-Formyltetrahydrofolate + 1-(5'-Phosphoribosyl)-5-amino-4-imidazolecarboxamide <=> Tetrahydrofolate + 1-(5'-Phosphoribosyl)-5-formamido-4-imidazolecarboxamide (R04560, EC 2.1.2.3). Catalysed by phosphoribosylaminoimidazolecarboxamide formyltransferase / IMP cyclohydrolase: atic (122771885).
11. 1-(5'-Phosphoribosyl)-5-formamido-4-imidazolecarboxamide <=> IMP. IMP + H2O <=> 1-(5'-Phosphoribosyl)-5-formamido-4-imidazolecarboxamide (R01127, EC 3.5.4.10). Catalysed by phosphoribosylaminoimidazolecarboxamide formyltransferase / IMP cyclohydrolase: atic.

[Reaction sequence 10]
1. L-Lysine <=> N6-(L-1,3-Dicarboxypropyl)-L-lysine. N6-(L-1,3-Dicarboxypropyl)-L-lysine + NADP+ + H2O <=> L-Lysine + 2-Oxoglutarate + NADPH + H+ (R00716, EC 1.5.1.8). Catalysed by alpha-aminoadipic semialdehyde synthase: aass (122775709).
2. N6-(L-1,3-Dicarboxypropyl)-L-lysine <=> L-2-Aminoadipate 6-semialdehyde. N6-(L-1,3-Dicarboxypropyl)-L-lysine + NAD+ + H2O <=> L-Glutamate + L-2-Aminoadipate 6-semialdehyde + NADH + H+ (R02313, EC 1.5.1.9). Catalysed by alpha-aminoadipic semialdehyde synthase: aass.
3. L-2-Aminoadipate 6-semialdehyde <=> L-2-Aminoadipate. L-2-Aminoadipate 6-semialdehyde + NAD+ + H2O <=> L-2-Aminoadipate + NADH + H+ (R03102, EC 1.2.1.31). Catalysed by aldehyde dehydrogenase family 7 member A1: aldh7a1 (122780635). Alternatively: L-2-Aminoadipate 6-semialdehyde + NADP+ + H2O <=> L-2-Aminoadipate + NADPH + H+ (R03103, EC 1.2.1.31). Catalysed by aldehyde dehydrogenase family 7 member A1: aldh7a1.
4. L-2-Aminoadipate <=> 2-Oxoadipate. L-2-Aminoadipate + 2-Oxoglutarate <=> 2-Oxoadipate + L-Glutamate (R01939, EC 2.6.1.39). Catalysed by kynurenine/2-aminoadipate aminotransferase: aadat (122766979).
5. 2-Oxoadipate + Enzyme N6-(lipoyl)lysine => [Dihydrolipoyllysine-residue succinyltransferase] S-glutaryldihydrolipoyllysine. 2-Oxoadipate + Enzyme N6-(lipoyl)lysine <=> [Dihydrolipoyllysine-residue succinyltransferase] S-glutaryldihydrolipoyllysine + CO2 (R01940, EC 1.2.4.-). Catalysed by 2-oxoadipate dehydrogenase E1 component: dhtkd1 (122776246). Alternatively: 2-Oxoadipate + Thiamin diphosphate <=> 4-Carboxy-1-hydroxybutyryl-ThPP + CO2 (R13166, EC 1.2.4.-). Catalysed by 2-oxoadipate dehydrogenase E1 component: dhtkd1. Then: 4-Carboxy-1-hydroxybutyryl-ThPP + Enzyme N6-(lipoyl)lysine <=> [Dihydrolipoyllysine-residue succinyltransferase] S-glutaryldihydrolipoyllysine + Thiamin diphosphate (R13167, EC 1.2.4.-). Catalysed by 2-oxoadipate dehydrogenase E1 component: dhtkd1.
6. [Dihydrolipoyllysine-residue succinyltransferase] S-glutaryldihydrolipoyllysine => Glutaryl-CoA. Glutaryl-CoA + Enzyme N6-(dihydrolipoyl)lysine <=> CoA + [Dihydrolipoyllysine-residue succinyltransferase] S-glutaryldihydrolipoyllysine (R02571, EC 2.3.1.61). Catalysed by 2-oxoglutarate dehydrogenase E2 component (dihydrolipoamide succinyltransferase): dlst, 122783926.
  Alternative to steps 5-6: 2-Oxoadipate <=> Glutaryl-CoA. 2-Oxoadipate + CoA + NAD+ <=> Glutaryl-CoA + CO2 + NADH + H+ (R01933, EC 1.2.1.-). Catalysed by dihydrolipoyl dehydrogenase: dldh; 2-oxoglutarate dehydrogenase E2 component (dihydrolipoamide succinyltransferase): dlst, 122783926; 2-oxoadipate dehydrogenase E1 component: dhtkd1.
7. New starting compound: Enzyme N6-(dihydrolipoyl)lysine <=> Enzyme N6-(lipoyl)lysine. Reaction R07618 (dldh), as in step 6 of reaction sequence 5.
8. From the product of step 6: Glutaryl-CoA <=> Crotonoyl-CoA. Glutaryl-CoA + Electron-transferring flavoprotein <=> Crotonoyl-CoA + Reduced electron-transferring flavoprotein + CO2 (R02488, EC 1.3.8.6). Catalysed by glutaryl-CoA dehydrogenase: gcdha (122770503), gcdhb (122785914).
9. Crotonoyl-CoA <=> (S)-3-Hydroxybutanoyl-CoA. Reaction R03026 (echs1, ehhadh, hadhab), as in step 26 of reaction sequence 2.
10. (S)-3-Hydroxybutanoyl-CoA <=> Acetoacetyl-CoA. Reaction R01975 (hadh, ehhadh), as in step 27 of reaction sequence 2.

[Reaction sequence 11 (genes listed for only part of it)]
1. L-Methionine <=> S-Adenosyl-L-methionine. Orthophosphate + Diphosphate + S-Adenosyl-L-methionine <=> ATP + L-Methionine + H2O (R00177, EC 2.5.1.6). Catalysed by S-adenosylmethionine synthetase: 122759162, mat2ab (122769885), mat2b (122780188), 122781802, mat2aa (122782178).
2. S-Adenosyl-L-methionine <=> S-Adenosylmethioninamine. S-Adenosyl-L-methionine + H+ <=> S-Adenosylmethioninamine + CO2 (R00178, EC 4.1.1.50). Catalysed by S-adenosylmethionine decarboxylase: amd1 (122762206), 122784923.
3. S-Adenosylmethioninamine <=> 5'-Methylthioadenosine. S-Adenosylmethioninamine + Putrescine <=> 5'-Methylthioadenosine + Spermidine (R01920, EC 2.5.1.16). Catalysed by spermidine synthase: srm (122777887).
4. 5'-Methylthioadenosine <=> 5-Methylthio-D-ribose. Reaction R01401. No gene is listed for this step.
5. 5-Methylthio-D-ribose <=> S-Methyl-5-thio-D-ribose 1-phosphate. Reaction R04143. No gene is listed for this step.
  Alternative to steps 4-5: 5'-Methylthioadenosine <=> S-Methyl-5-thio-D-ribose 1-phosphate. 5'-Methylthioadenosine + Orthophosphate <=> Adenine + S-Methyl-5-thio-D-ribose 1-phosphate (R01402, EC 2.4.2.28). Catalysed by 5'-methylthioadenosine phosphorylase: mtap (122770477); purine-nucleoside/S-methyl-5'-thioadenosine phosphorylase / adenosine deaminase: lacc1 (122764842).
6. S-Methyl-5-thio-D-ribose 1-phosphate <=> S-Methyl-5-thio-D-ribulose 1-phosphate (R04420, EC 5.3.1.23). Catalysed by methylthioribose-1-phosphate isomerase: mri1 (122771266).
7. S-Methyl-5-thio-D-ribulose 1-phosphate <=> 2,3-Diketo-5-methylthiopentyl-1-phosphate. S-Methyl-5-thio-D-ribulose 1-phosphate <=> 2,3-Diketo-5-methylthiopentyl-1-phosphate + H2O (R07392, EC 4.2.1.109). Catalysed by methylthioribulose-1-phosphate dehydratase: 122772619.
8. 2,3-Diketo-5-methylthiopentyl-1-phosphate <=> 2-Hydroxy-3-keto-5-methylthiopentenyl-1-phosphate. Reaction R07393. No gene is listed for this step.
9. 2-Hydroxy-3-keto-5-methylthiopentenyl-1-phosphate <=> 1,2-Dihydroxy-5-(methylthio)pent-1-en-3-one. Reaction R07394. No gene is listed for this step.
  Alternative to steps 8-9: 2,3-Diketo-5-methylthiopentyl-1-phosphate <=> 1,2-Dihydroxy-5-(methylthio)pent-1-en-3-one. 2,3-Diketo-5-methylthiopentyl-1-phosphate + H2O <=> 1,2-Dihydroxy-5-(methylthio)pent-1-en-3-one + Orthophosphate (R07395, EC 3.1.3.77). Catalysed by enolase-phosphatase E1: enoph1 (122758333).
10. 1,2-Dihydroxy-5-(methylthio)pent-1-en-3-one <=> 4-Methylthio-2-oxobutanoic acid. 1,2-Dihydroxy-5-(methylthio)pent-1-en-3-one + Oxygen <=> 4-Methylthio-2-oxobutanoic acid + Formate (R07364, EC 1.13.11.54). Catalysed by 1,2-dihydroxy-3-keto-5-methylthiopentene dioxygenase: adi1 (122782523).
11. 4-Methylthio-2-oxobutanoic acid <=> L-Methionine. 4-Methylthio-2-oxobutanoic acid + L-Glutamate <=> L-Methionine + 2-Oxoglutarate (R07396, EC 2.6.1.5). Catalysed by tyrosine aminotransferase: tat (122775529).

[Reaction sequence 12]
1. L-Leucine <=> 4-Methyl-2-oxopentanoate. L-Leucine + 2-Oxoglutarate <=> 4-Methyl-2-oxopentanoate + L-Glutamate (R01090, EC 2.6.1.42). Catalysed by branched-chain amino acid aminotransferase: bcat1 (122766927), 122785094.
2. 4-Methyl-2-oxopentanoate + Enzyme N6-(lipoyl)lysine => [Dihydrolipoyllysine-residue (2-methylpropanoyl)transferase] S-(3-methylbutanoyl)dihydrolipoyllysine. 4-Methyl-2-oxopentanoate + Thiamin diphosphate <=> 3-Methyl-1-hydroxybutyl-ThPP + CO2 (R07601, EC 1.2.4.4). Catalysed by 2-oxoisovalerate dehydrogenase E1 component subunit alpha: bckdha (122773877); 2-oxoisovalerate dehydrogenase E1 component subunit beta: bckdhb (122774732). Then: 3-Methyl-1-hydroxybutyl-ThPP + Enzyme N6-(lipoyl)lysine <=> [Dihydrolipoyllysine-residue (2-methylpropanoyl)transferase] S-(3-methylbutanoyl)dihydrolipoyllysine + Thiamin diphosphate (R07602, EC 1.2.4.4). Catalysed by 2-oxoisovalerate dehydrogenase E1 component subunit alpha: bckdha; 2-oxoisovalerate dehydrogenase E1 component subunit beta: bckdhb.
3. [Dihydrolipoyllysine-residue (2-methylpropanoyl)transferase] S-(3-methylbutanoyl)dihydrolipoyllysine <=> 3-Methylbutanoyl-CoA + Enzyme N6-(dihydrolipoyl)lysine. 3-Methylbutanoyl-CoA + Enzyme N6-(dihydrolipoyl)lysine <=> CoA + [Dihydrolipoyllysine-residue (2-methylpropanoyl)transferase] S-(3-methylbutanoyl)dihydrolipoyllysine (R04097, EC 2.3.1.168). Catalysed by 2-oxoisovalerate dehydrogenase E2 component (dihydrolipoyl transacylase): dbt (122780736).
4. Enzyme N6-(dihydrolipoyl)lysine <=> Enzyme N6-(lipoyl)lysine. Reaction R07618 (dldh), as in step 6 of reaction sequence 5.
5. From the product of step 3: 3-Methylbutanoyl-CoA <=> 3-Methylcrotonyl-CoA. 3-Methylbutanoyl-CoA + FAD <=> 3-Methylcrotonyl-CoA + FADH2 (R04095, EC 1.3.8.4, 1.3.8.7). Catalysed by acyl-CoA dehydrogenase: acadm; isovaleryl-CoA dehydrogenase: ivd (122783307).
6. 3-Methylcrotonyl-CoA <=> 3-Methylglutaconyl-CoA. ATP + 3-Methylcrotonyl-CoA + HCO3- <=> ADP + Orthophosphate + 3-Methylglutaconyl-CoA (R04138, EC 6.4.1.4). Catalysed by 3-methylcrotonyl-CoA carboxylase alpha subunit: mccc1 (122780863); 3-methylcrotonyl-CoA carboxylase beta subunit: mccc2 (122769849), si:ch211-198n5.11 (122780953).
7. 3-Methylglutaconyl-CoA <=> (S)-3-Hydroxy-3-methylglutaryl-CoA. (S)-3-Hydroxy-3-methylglutaryl-CoA <=> 3-Methylglutaconyl-CoA + H2O (R02085, EC 4.2.1.18). Catalysed by methylglutaconyl-CoA hydratase: auh (122758721).
8. (S)-3-Hydroxy-3-methylglutaryl-CoA <=> Acetoacetate. (S)-3-Hydroxy-3-methylglutaryl-CoA <=> Acetyl-CoA + Acetoacetate (R01360, EC 4.1.3.4). Catalysed by hydroxymethylglutaryl-CoA lyase: hmgcl (122761257), hmgcll1 (122782327).

[Reaction sequence 13]
1. Oxaloacetate <=> Phosphoenolpyruvate. GTP + Oxaloacetate <=> GDP + Phosphoenolpyruvate + CO2 (R00431, EC 4.1.1.32). Catalysed by phosphoenolpyruvate carboxykinase (GTP): pck1 (122768767), pck2 (122773367). Alternatively: ITP + Oxaloacetate <=> IDP + Phosphoenolpyruvate + CO2 (R00726, EC 4.1.1.32). Catalysed by phosphoenolpyruvate carboxykinase (GTP): pck1, pck2.
2. Phosphoenolpyruvate <=> 2-Phospho-D-glycerate. Reaction R00658 (eno3, eno1b, 122775229, eno1a, 122786657, eno4), as in step 9 of reaction sequence 7.
3. 2-Phospho-D-glycerate <=> 3-Phospho-D-glycerate. Reaction R01518 (pgam2, pgam1b, 122782318, bpgm), as in step 8 of reaction sequence 7.
4. 3-Phospho-D-glycerate <=> 3-Phospho-D-glyceroyl phosphate. Reaction R01512 (pgk1), as in step 7 of reaction sequence 7.
5. 3-Phospho-D-glyceroyl phosphate <=> D-Glyceraldehyde 3-phosphate. Reaction R01061 (gapdh, gapdhs), as in step 6 of reaction sequence 7.
6. D-Glyceraldehyde 3-phosphate <=> Glycerone phosphate. Reaction R01015 (tpi1b, 122786665), as in step 5 of reaction sequence 7.
7. Glycerone phosphate + D-Glyceraldehyde 3-phosphate <=> D-Fructose 1,6-bisphosphate. Reaction R01068 (aldoab, 122762714, 122762861, aldoca, aldob, aldocb), as in step 4 of reaction sequence 7.
8. D-Fructose 1,6-bisphosphate <=> D-Fructose 6-phosphate. D-Fructose 1,6-bisphosphate + H2O <=> D-Fructose 6-phosphate + Orthophosphate (R00762, EC 3.1.3.11). Catalysed by fructose-1,6-bisphosphatase I: fbp1b (122758675), fbp2 (122770168), fbp1a (122770196).

[Reaction sequence 14]
1. (GlcNAc)3 (Man)5 (Asn)1 <=> (GlcNAc)3 (Man)3 (Asn)1. G00013 + 2 H2O <=> G00014 + 2 alpha-D-Mannose (R05984, EC 3.2.1.114). Catalysed by alpha-mannosidase II: man2a2 (122775906), 122776385.
2. (GlcNAc)3 (Man)3 (Asn)1 <=> (GlcNAc)4 (Man)3 (Asn)1. UDP-N-acetyl-D-glucosamine + G00014 <=> UDP + G00015 (R05985, EC 2.4.1.143). Catalysed by alpha-1,6-mannosyl-glycoprotein beta-1,2-N-acetylglucosaminyltransferase: mgat2 (122783640), si:ch73-91k6.2 (122784509).
3. (GlcNAc)4 (Man)3 (Asn)1 <=> (GlcNAc)5 (Man)3 (Asn)1. UDP-N-acetyl-D-glucosamine + G00015 <=> UDP + G00019 (R05986, EC 2.4.1.144). Catalysed by beta-1,4-mannosyl-glycoprotein beta-1,4-N-acetylglucosaminyltransferase: mgat3b (122771095).
4. From the product of step 2: (GlcNAc)4 (Man)3 (Asn)1 <=> (GlcNAc)5 (Man)3 (Asn)1. UDP-N-acetyl-D-glucosamine + G00015 <=> UDP + G00020 (R05987, EC 2.4.1.145). Catalysed by alpha-1,3-mannosylglycoprotein beta-1,4-N-acetylglucosaminyltransferase A/B: mgat4b (122762609), mgat4a (122762632), zgc:154054 (122778921).
5. (GlcNAc)5 (Man)3 (Asn)1 <=> (GlcNAc)6 (Man)3 (Asn)1. UDP-N-acetyl-D-glucosamine + G00020 <=> UDP + G00021 (R05991, EC 2.4.1.155). Catalysed by alpha-1,3(6)-mannosylglycoprotein beta-1,6-N-acetyl-glucosaminyltransferase: 122761506, 122785633; mannosyl alpha-1,6-glycoprotein beta-1,6-N-acetyl-glucosaminyltransferase, isozyme B: 122771420, mgat5b (122784705).
6. (GlcNAc)6 (Man)3 (Asn)1 <=> (GlcNAc)7 (Man)3 (Asn)1. UDP-N-acetyl-D-glucosamine + G00021 <=> UDP + G00022 (R05992, EC 2.4.1.201). Catalysed by alpha-1,3-mannosylglycoprotein beta-1,4-N-acetylglucosaminyltransferase C: 122775946, mgat4c (122776438), 122776933.
7. From the product of step 2: (GlcNAc)4 (Man)3 (Asn)1 <=> Core fucose. GDP-L-fucose + G00015 <=> GDP + Core fucose (R05988, EC 2.4.1.68). Catalysed by glycoprotein 6-alpha-L-fucosyltransferase: fut8b (122784038).
8. Core fucose <=> (Gal)2 (GlcNAc)4 (LFuc)1 (Man)3 (Asn)1. 2 UDP-D-galactose + Core fucose <=> 2 UDP + G00017 (R05989, EC 2.4.1.38). Catalysed by beta-1,4-galactosyltransferase 1: 122774288, b4galt1l (122778195); beta-1,4-galactosyltransferase 2: b4galt2 (122759998); beta-1,4-galactosyltransferase 3: 122762450, 122774357, b4galt3 (122777587).
9. (Gal)2 (GlcNAc)4 (LFuc)1 (Man)3 (Asn)1 <=> DS 3. 2 CMP-N-acetylneuraminate + G00017 <=> 2 CMP + DS 3 (R05990, EC 2.4.3.1). Catalysed by beta-galactoside alpha-2,6-sialyltransferase (sialyltransferase 1): st6gal1 (122779139).

[Reaction sequence 15]
1. AMP <=> IMP. AMP + H2O <=> IMP + Ammonia (R00181, EC 3.5.4.6). Catalysed by AMP deaminase: 122767861, ampd3a (122772855), 122776158, ampd2b (122777009), ampd1 (122777761).
2. IMP <=> Inosine. IMP + H2O <=> Inosine + Orthophosphate (R01126, EC 3.1.3.5). Catalysed by 5'-nucleotidase: nt5c2l1 (122758354), 122759602, nt5c2b (122771544), nt5c2a (122781709), 122782524, 122783728, nt5c1aa (122786764); 5'-nucleotidase: nt5e (122784349).
3. From the substrate of step 1: AMP <=> Adenosine. AMP + H2O <=> Adenosine + Orthophosphate (R00183, EC 3.1.3.5). Catalysed by 5'-nucleotidase: nt5c2l1, 122759602, nt5c2b, nt5c2a, 122782524, 122783728, nt5c1aa; 5'-nucleotidase: nt5e.
4. Adenosine <=> Inosine. Adenosine + H2O <=> Inosine + Ammonia (R01560, EC 3.5.4.4). Catalysed by adenosine deaminase: ada (122777339); purine-nucleoside/S-methyl-5'-thioadenosine phosphorylase / adenosine deaminase: lacc1; adenosine deaminase CECR1: ada2b (122765717), ada2a (122776231).
5. Inosine <=> Hypoxanthine. Inosine + Orthophosphate <=> Hypoxanthine + alpha-D-Ribose 1-phosphate (R01863, EC 2.4.2.1). Catalysed by purine-nucleoside phosphorylase: pnp5a (122766481), pnp4a (122767771), pnp5b (122770437), pnp6 (122775688); purine-nucleoside/S-methyl-5'-thioadenosine phosphorylase / adenosine deaminase: lacc1.
6. Hypoxanthine <=> Xanthine. Hypoxanthine + NAD+ + H2O <=> Xanthine + NADH + H+ (R01768, EC 1.17.1.4). Catalysed by xanthine dehydrogenase/oxidase: xdh (122765558). Alternatively: Hypoxanthine + Oxygen + H2O <=> Xanthine + Hydrogen peroxide (R01769, EC 1.17.3.2). Catalysed by xanthine dehydrogenase/oxidase: xdh.
7. Xanthine <=> Urate. Xanthine + NAD+ + H2O <=> Urate + NADH + H+ (R02103, EC 1.17.1.4). Catalysed by xanthine dehydrogenase/oxidase: xdh. Alternatively: Xanthine + H2O + Oxygen <=> Urate + Hydrogen peroxide (R02107, EC 1.17.3.2). Catalysed by xanthine dehydrogenase/oxidase: xdh.

[Reaction sequence 16]
1. ADP <=> dADP. dADP + Thioredoxin disulfide + H2O <=> Thioredoxin + ADP (R02017, EC 1.17.4.1). Catalysed by ribonucleoside-diphosphate reductase subunit M1: 122773952, 122780007; ribonucleoside-diphosphate reductase subunit M2: 122762551, 122784352, 122784353, rrm2b (122786447).
2. dADP <=> dATP. ATP + dADP <=> ADP + dATP (R01137, EC 2.7.4.6). Catalysed by nucleoside-diphosphate kinase: 122759665, 122763217, nme7 (122781318), nme6 (122783730), nme4 (122785358), nme3 (122785360); adenylate/nucleoside-diphosphate kinase: ak9 (122783881).
3. New starting compound: GDP <=> dGDP. dGDP + Thioredoxin disulfide + H2O <=> GDP + Thioredoxin (R02019, EC 1.17.4.1). Catalysed by ribonucleoside-diphosphate reductase subunit M1: 122773952, 122780007; ribonucleoside-diphosphate reductase subunit M2: 122762551, 122784352, 122784353, rrm2b.
4. dGDP <=> dGTP. ATP + dGDP <=> ADP + dGTP (R01857, EC 2.7.4.6). Catalysed by nucleoside-diphosphate kinase: 122759665, 122763217, nme7, nme6, nme4, nme3; adenylate/nucleoside-diphosphate kinase: ak9.

This pathway is Metabolic pathways - Solea senegalensis (Senegalese sole).
KEGG pathway ssen01100
